A KEGG organism pathway
Organism: Brucella abortus BER (Prokaryotes > Bacteria > Alphaproteobacteria > Brucella)
Derived from the reference map by orthology, which does not show that the pathway is active here.

Reaction sequence 1 (genes listed for only part of it)
1) D-Erythrose 4-phosphate <=> 4-Phospho-D-erythronate. Reaction R01825. No gene is listed for this step.
2) 4-Phospho-D-erythronate <=> 2-Oxo-3-hydroxy-4-phosphobutanoate. Reaction R04210. No gene is listed for this step.
3) 2-Oxo-3-hydroxy-4-phosphobutanoate <=> O-Phospho-4-hydroxy-L-threonine. O-Phospho-4-hydroxy-L-threonine + 2-Oxoglutarate <=> 2-Oxo-3-hydroxy-4-phosphobutanoate + L-Glutamate (R05085, EC 2.6.1.52). Catalysed by phosphoserine aminotransferase: DK51_1907.
4) O-Phospho-4-hydroxy-L-threonine => 2-Amino-3-oxo-4-phosphonooxybutyrate. O-Phospho-4-hydroxy-L-threonine + NAD+ <=> 2-Amino-3-oxo-4-phosphonooxybutyrate + NADH + H+ (R05681, EC 1.1.1.262). Catalysed by 4-hydroxythreonine-4-phosphate dehydrogenase: pdxA (DK51_767).
5) 2-Amino-3-oxo-4-phosphonooxybutyrate => 3-Amino-2-oxopropyl phosphate. 2-Amino-3-oxo-4-phosphonooxybutyrate <=> 3-Amino-2-oxopropyl phosphate + CO2 (R07406, EC 1.1.1.262). Catalysed by 4-hydroxythreonine-4-phosphate dehydrogenase: pdxA.
6) 3-Amino-2-oxopropyl phosphate => Pyridoxine phosphate. 3-Amino-2-oxopropyl phosphate + 1-Deoxy-D-xylulose 5-phosphate <=> Pyridoxine phosphate + Orthophosphate + 2 H2O (R05838, EC 2.6.99.2). Catalysed by pyridoxine 5-phosphate synthase: pdxJ (DK51_104).
7) Pyridoxine phosphate => Pyridoxal phosphate. Pyridoxine phosphate + Oxygen <=> Hydrogen peroxide + Pyridoxal phosphate (R00278, EC 1.4.3.5). Catalysed by pyridoxamine 5'-phosphate oxidase: pdxH (DK51_1019).

Further reactions
O-Phospho-4-hydroxy-L-threonine => 4-Hydroxy-L-threonine. O-Phospho-4-hydroxy-L-threonine + H2O <=> 4-Hydroxy-L-threonine + Orthophosphate (R05086, EC 4.2.3.1). Catalysed by threonine synthase: thrC (DK51_955).
Pyridoxal => Pyridoxal phosphate. ATP + Pyridoxal <=> ADP + Pyridoxal phosphate (R00174, EC 2.7.1.35). Catalysed by pyridoxine kinase: DK51_1782.
Pyridoxine <=> Pyridoxal. Pyridoxine + Oxygen <=> Pyridoxal + Hydrogen peroxide (R01711, EC 1.4.3.5). Catalysed by pyridoxamine 5'-phosphate oxidase: pdxH.
Pyridoxine => Pyridoxine phosphate. ATP + Pyridoxine <=> ADP + Pyridoxine phosphate (R01909, EC 2.7.1.35). Catalysed by pyridoxine kinase: DK51_1782.
Pyridoxamine phosphate => Pyridoxal phosphate. Pyridoxamine phosphate + H2O + Oxygen <=> Pyridoxal phosphate + Ammonia + Hydrogen peroxide (R00277, EC 1.4.3.5). Catalysed by pyridoxamine 5'-phosphate oxidase: pdxH.
Pyridoxamine <=> Pyridoxal. Pyridoxamine + H2O + Oxygen <=> Pyridoxal + Ammonia + Hydrogen peroxide (R01710, EC 1.4.3.5). Catalysed by pyridoxamine 5'-phosphate oxidase: pdxH.
Pyridoxamine => Pyridoxamine phosphate. ATP + Pyridoxamine <=> ADP + Pyridoxamine phosphate (R02493, EC 2.7.1.35). Catalysed by pyridoxine kinase: DK51_1782.

The pathway described above: Vitamin B6 metabolism - Brucella abortus BER
KEGG pathway babs00750
Class: Metabolism > Metabolism of cofactors and vitamins
